Veillonella_dispar (ChildrenGutMicrobialGEMs): Histidine metabolism
Organism: Veillonella dispar
10 reactions.

1. L-Histidinol-phosphate phosphohydrolase (rxn02160), EC 3.1.3.15
   H2O + L-histidinol-phosphate -> H+ + Phosphate + L-Histidinol  (cytosol)

2. L-Histidinol:NAD+ oxidoreductase (rxn02159), EC 1.1.1.23
   L-Histidinol + NAD <-> H+ + NADH + L-Histidinal  (cytosol)

3. L-Histidinal:NAD+ oxidoreductase (rxn00863), EC 1.1.1.23
   H2O + NAD + L-Histidinal -> 2 H+ + NADH + L-Histidine  (cytosol)

4. 5-Amino-2-oxopentanoate:2-oxoglutarate aminotransferase (rxn02320), EC 2.6.1.9
   L-histidinol-phosphate + 2-Oxoglutarate <-> L-Glutamate + imidazole acetol-phosphate  (cytosol)

5. 1-(5-Phospho-D-ribosyl)-ATP:pyrophosphate phosphoribosyl-transferase (rxn00789), EC 2.4.2.17
   ATP + PRPP -> PPi + Phosphoribosyl-ATP  (cytosol)

6. Phosphoribosyl-ATP pyrophosphohydrolase (rxn02834), EC 3.6.1.31
   H2O + Phosphoribosyl-ATP -> PPi + Phosphoribosyl-AMP  (cytosol)

7. 1-(5-phospho-D-ribosyl)-AMP 1,6-hydrolase (rxn02835), EC 3.5.4.19
   H2O + Phosphoribosyl-AMP <-> phosphoribosylformiminoaicar-phosphate  (cytosol)

8. N-(5'-Phospho-D-ribosylformimino)-5-amino-1- (rxn03175), EC 5.3.1.16
   phosphoribosylformiminoaicar-phosphate <-> phosphoribulosylformimino-AICAR-phosphate  (cytosol)

9. Imidazole-glycerol-3-phosphate synthase (rxn03135), EC 2.4.2.-
   L-Glutamine + phosphoribulosylformimino-AICAR-phosphate -> H+ + L-Glutamate + AICAR + D-erythro-imidazol-glycerol-phosphate  (cytosol)

10. D-erythro-1-(Imidazol-4-yl)glycerol 3-phosphate hydro-lyase (rxn02473), EC 4.2.1.19
   D-erythro-imidazol-glycerol-phosphate -> H2O + imidazole acetol-phosphate  (cytosol)